De Novo Triacylglycerol Biosynthesis TG(21:0/16:0/12:0) (SMP0026416, PW027291)

Organism: Homo sapiens
Category: Metabolic

Reactions:
1. NADH + Dihydroxyacetone phosphate + Hydrogen Ion => NAD + Glycerol 3-phosphate; catalyst: Glycerol-3-phosphate dehydrogenase [NAD(+)], cytoplasmic (GPD1)
2. Heneicosanoyl-CoA + Glycerol 3-phosphate => Coenzyme A + LPA(21:0/0:0); catalyst: Glycerol-3-phosphate acyltransferase 1, mitochondrial (GPAM)
3. LPA(21:0/0:0) + Palmityl-CoA => Coenzyme A + PA(21:0/16:0); catalyst: 1-acyl-sn-glycerol-3-phosphate acyltransferase alpha (AGPAT1)
4. Water + PA(21:0/16:0) => DG(21:0/16:0/0:0) + Phosphate; catalyst: Phosphatidate phosphatase LPIN1 (LPIN1)
5. DG(21:0/16:0/0:0) + Lauroyl-CoA => Coenzyme A + TG(21:0/16:0/12:0); catalyst: Diacylglycerol O-acyltransferase 1 (DGAT1)

Linked pathways:
Glycolysis via Dihydroxyacetone phosphate

Proteins:
Glycerol-3-phosphate acyltransferase 1, mitochondrial (GPAM, Q9HCL2); Glycerol-3-phosphate dehydrogenase [NAD(+)], cytoplasmic (GPD1, P21695); 1-acyl-sn-glycerol-3-phosphate acyltransferase alpha (AGPAT1, Q99943); Diacylglycerol O-acyltransferase 1 (DGAT1, O75907); Phosphatidate phosphatase LPIN1 (LPIN1, Q14693)

Metabolites:
Coenzyme A; DG(21:0/16:0/0:0); Dihydroxyacetone phosphate; Glycerol 3-phosphate; Heneicosanoyl-CoA; Hydrogen Ion; LPA(21:0/0:0); Lauroyl-CoA; NAD; NADH; PA(21:0/16:0); Palmityl-CoA; Phosphate; TG(21:0/16:0/12:0); Water

Description:
A triglyceride (TG, triacylglycerol, TAG, or triacylglyceride) is an ester derived from glycerol and three fatty acids. Triglycerides are the main constituents of body fat in humans and other animals, as well as vegetable fat. They are also present in the blood to enable the bidirectional transference of adipose fat and blood glucose from the liver, and are a major component of human skin oils. (Wikipedia) De novo biosynthesis of triglycerides is also known as the phosphatidic acid pathway, and it is mainly associated with the liver and adipose tissue. All membrane-localized enzymes are coloured dark green in the image. First, dihydroxyacetone phosphate (or glycerone phosphate) from glycolysis is used by the cytosolic enzyme glycerol-3-phosphate dehydrogenase [NAD(+)] to synthesize sn-glycerol 3-phosphate. Second, the mitochondrial outer membrane enzyme glycerol-3-phosphate acyltransferase esterifies an acyl-group to the sn-1 position of sn-glycerol 3-phosphate to form 1-acyl-sn-glycerol 3-phosphate (lysophosphatidic acid or LPA). The next three steps are localized to the endoplasmic reticulum membrane. The enzyme 1-acyl-sn-glycerol-3-phosphate acyltransferase converts LPA into phosphatidic acid (1,2-diacyl-sn-glycerol 3-phosphate) by esterifying an acyl-group to the sn-2 position of the glycerol backbone. Next, magnesium-dependent phosphatidate phosphatase catalyzes the conversion of phosphatidic acid into diacylglycerol. Last, the enzyme diacylglycerol O-acyltransferase synthesizes triacylglycerol from diacylglycerol and a fatty acyl-CoA.

References:
PMID 18238778, PMID 21873652, PMID 16214399, PMID 8944226, PMID 24549054, PMID 7772607, PMID 14702039, PMID 17974005